One subsystem of CFT073 (PaulineGHG/aucomana), a genome-scale metabolic model of an organism or community that the file does not name: 3 reactions and 33 genes.

1. NADH dehydrogenase I
   a ubiquinone [cytosol] + 5 H+ [cytosol] + NADH [cytosol] <=> 4 H+ [extracellular] + NAD+ [cytosol] + an ubiquinol [cytosol]
   Genes: (c2819) or (c2828) or (c2822) or (c2827) or (c2829) or (c2817) or (c2824) or (c2825) or (c2826) or (c2818) or (c2821) or (c2823) or (c2820) or (c1382) or (c1002) or (c1364) or (c3713) or (c5021 and c5299) or (c0420)

2. Ubiquinol oxidase polypeptide I
   2 an ubiquinol + dioxygen => 2 a ubiquinone + 2 H2O  (cytosol)
   Genes: (c3987) or (c0812) or (c0811) or (c0542)

3. Succinate dehydrogenase flavoprotein subunit
   a ubiquinone + succinate => an ubiquinol + fumarate  (cytosol)
   Genes: (c5241) or (c5242) or (c0802) or (c0801) or (c0798) or (c0131) or (c5239) or (c0800) or (c5240)

Genes: c2819, c2828, c2822, c2827, c2829, c2817, c2824, c2825, c2826, c2818, c2821, c2823, c2820, c1382, c1002, c1364, c3713, c5021, c5299, c0420, c3987, c0812, c0811, c0542, c5241, c5242, c0802, c0801, c0798, c0131, c5239, c0800, c5240

Subsystem: aerobic respiration III (alternative oxidase pathway)